Bacillus anthracis str. 'Ames Ancestor' SEED model (ModelSEED/ProjectNotebooks): Reactions with no subsystem (part 4 of 24)
Organism: Bacillus anthracis str. 'Ames Ancestor'
701 reactions and 564 genes.

reaction | equation | compartment | EC | gene rule | PMID
rxn05296: Protein synthesis (B. subtilis) | 0.4928 L-Glutamate + 0.7723 Glycine + 0.5051 L-Alanine + 0.6114 L-Lysine + 0.2801 L-Aspartate + 0.3653 L-Arginine + 0.4928 L-Glutamine + 0.4091 L-Serine + 0.2145 L-Methionine + 0.1028 L-Tryptophan + 0.3329 L-Phenylalanine + 0.2097 L-Tyrosine + 0.1073 L-Cysteine + 0.6555 L-Leucine + 0.1546 L-Histidine + 0.3041 L-Proline + 0.2801 L-Asparagine + 0.5807 L-Valine + 0.3526 L-Threonine + 0.5107 L-Isoleucine <=> Protein | cytosol | - | (peg.1401 and peg.2303 and peg.2309 and peg.2313 and peg.2502 and peg.319 and peg.341 and peg.367 and peg.381 and peg.391 and peg.3923 and peg.393 and peg.3934 and peg.3942 and peg.3954 and peg.3958 and peg.3972 and peg.398 and peg.3980 and peg.402 and peg.403 and peg.4036 and peg.404 and peg.409 and peg.410 and peg.413 and peg.414 and peg.415 and peg.416 and peg.417 and peg.418 and peg.419 and peg.420 and peg.421 and peg.422 and peg.423 and peg.424 and peg.425 and peg.426 and peg.427 and peg.428 and peg.429 and peg.430 and peg.431 and peg.432 and peg.433 and peg.438 and peg.439 and peg.440 and peg.442 and peg.446 and peg.447 and peg.4491 and peg.4504 and peg.4569 and peg.4622 and peg.4624 and peg.4637 and peg.4739 and peg.4740 and peg.4741 and peg.4840 and peg.4843 and peg.4919 and peg.5465 and peg.5598 and peg.5601 and peg.5603 and peg.5617 and peg.603 and peg.604 and peg.605) or (peg.1401 and peg.2303 and peg.2309 and peg.2313 and peg.2502 and peg.319 and peg.341 and peg.367 and peg.381 and peg.391 and peg.3923 and peg.393 and peg.3934 and peg.3942 and peg.3954 and peg.3958 and peg.3972 and peg.398 and peg.3980 and peg.402 and peg.403 and peg.4036 and peg.404 and peg.409 and peg.410 and peg.413 and peg.414 and peg.415 and peg.416 and peg.417 and peg.418 and peg.419 and peg.420 and peg.421 and peg.422 and peg.423 and peg.424 and peg.425 and peg.426 and peg.427 and peg.428 and peg.429 and peg.430 and peg.431 and peg.432 and peg.433 and peg.438 and peg.439 and peg.440 and peg.442 and peg.446 and peg.447 and peg.4491 and peg.4504 and peg.4569 and peg.4622 and peg.4624 and peg.4637 and peg.4739 and peg.4740 and peg.4741 and peg.4840 and peg.4919 and peg.5224 and peg.5465 and peg.5598 and peg.5601 and peg.5603 and peg.5617 and peg.603 and peg.604 and peg.605) or (peg.1401 and peg.2303 and peg.2309 and peg.2313 and peg.2502 and peg.319 and peg.341 and peg.367 and peg.381 and peg.391 and peg.3923 and peg.393 and peg.3934 and peg.3942 and peg.3954 and peg.3958 and peg.3972 and peg.3980 and peg.402 and peg.403 and peg.4036 and peg.404 and peg.409 and peg.410 and peg.413 and peg.414 and peg.415 and peg.416 and peg.417 and peg.418 and peg.419 and peg.420 and peg.421 and peg.422 and peg.423 and peg.424 and peg.425 and peg.426 and peg.427 and peg.428 and peg.429 and peg.430 and peg.431 and peg.432 and peg.433 and peg.438 and peg.439 and peg.440 and peg.442 and peg.4449 and peg.446 and peg.447 and peg.4491 and peg.4504 and peg.4569 and peg.4622 and peg.4624 and peg.4637 and peg.4739 and peg.4740 and peg.4741 and peg.4840 and peg.4843 and peg.4919 and peg.5465 and peg.5598 and peg.5601 and peg.5603 and peg.5617 and peg.603 and peg.604 and peg.605) or (peg.1401 and peg.2303 and peg.2309 and peg.2313 and peg.2502 and peg.319 and peg.341 and peg.367 and peg.381 and peg.391 and peg.3923 and peg.393 and peg.3934 and peg.3942 and peg.3954 and peg.3958 and peg.3972 and peg.3980 and peg.402 and peg.403 and peg.4036 and peg.404 and peg.409 and peg.410 and peg.413 and peg.414 and peg.415 and peg.416 and peg.417 and peg.418 and peg.419 and peg.420 and peg.421 and peg.422 and peg.423 and peg.424 and peg.425 and peg.426 and peg.427 and peg.428 and peg.429 and peg.430 and peg.431 and peg.432 and peg.433 and peg.438 and peg.439 and peg.440 and peg.442 and peg.4449 and peg.446 and peg.447 and peg.4491 and peg.4504 and peg.4569 and peg.4622 and peg.4624 and peg.4637 and peg.4739 and peg.4740 and peg.4741 and peg.4840 and peg.4919 and peg.5224 and peg.5465 and peg.5598 and peg.5601 and peg.5603 and peg.5617 and peg.603 and peg.604 and peg.605) or (peg.1401 and peg.2303 and peg.2309 and peg.2313 and peg.2502 and peg.319 and peg.341 and peg.367 and peg.381 and peg.391 and peg.3923 and peg.393 and peg.3934 and peg.3942 and peg.3954 and peg.3958 and peg.3972 and peg.3980 and peg.402 and peg.403 and peg.4036 and peg.404 and peg.409 and peg.410 and peg.413 and peg.414 and peg.415 and peg.416 and peg.417 and peg.418 and peg.419 and peg.420 and peg.421 and peg.422 and peg.423 and peg.424 and peg.425 and peg.426 and peg.427 and peg.428 and peg.429 and peg.430 and peg.431 and peg.432 and peg.433 and peg.438 and peg.439 and peg.440 and peg.442 and peg.446 and peg.447 and peg.4491 and peg.4504 and peg.4526 and peg.4569 and peg.4622 and peg.4624 and peg.4637 and peg.4739 and peg.4740 and peg.4741 and peg.4840 and peg.4843 and peg.4919 and peg.5465 and peg.5598 and peg.5601 and peg.5603 and peg.5617 and peg.603 and peg.604 and peg.605) or (peg.1401 and peg.2303 and peg.2309 and peg.2313 and peg.2502 and peg.319 and peg.341 and peg.367 and peg.381 and peg.391 and peg.3923 and peg.393 and peg.3934 and peg.3942 and peg.3954 and peg.3958 and peg.3972 and peg.3980 and peg.402 and peg.403 and peg.4036 and peg.404 and peg.409 and peg.410 and peg.413 and peg.414 and peg.415 and peg.416 and peg.417 and peg.418 and peg.419 and peg.420 and peg.421 and peg.422 and peg.423 and peg.424 and peg.425 and peg.426 and peg.427 and peg.428 and peg.429 and peg.430 and peg.431 and peg.432 and peg.433 and peg.438 and peg.439 and peg.440 and peg.442 and peg.446 and peg.447 and peg.4491 and peg.4504 and peg.4526 and peg.4569 and peg.4622 and peg.4624 and peg.4637 and peg.4739 and peg.4740 and peg.4741 and peg.4840 and peg.4919 and peg.5224 and peg.5465 and peg.5598 and peg.5601 and peg.5603 and peg.5617 and peg.603 and peg.604 and peg.605) or (peg.1401 and peg.2303 and peg.2309 and peg.2313 and peg.2502 and peg.319 and peg.341 and peg.367 and peg.381 and peg.391 and peg.3923 and peg.393 and peg.3942 and peg.3954 and peg.3958 and peg.3972 and peg.398 and peg.3980 and peg.402 and peg.403 and peg.4036 and peg.404 and peg.409 and peg.410 and peg.413 and peg.414 and peg.415 and peg.416 and peg.417 and peg.418 and peg.419 and peg.420 and peg.421 and peg.422 and peg.423 and peg.424 and peg.425 and peg.426 and peg.427 and peg.428 and peg.429 and peg.430 and peg.431 and peg.432 and peg.433 and peg.438 and peg.439 and peg.440 and peg.442 and peg.446 and peg.447 and peg.4491 and peg.4504 and peg.4569 and peg.4622 and peg.4624 and peg.4637 and peg.4739 and peg.4740 and peg.4741 and peg.4840 and peg.4843 and peg.4919 and peg.5465 and peg.5598 and peg.5601 and peg.5603 and peg.5617 and peg.603 and peg.604 and peg.605 and peg.676) or (peg.1401 and peg.2303 and peg.2309 and peg.2313 and peg.2502 and peg.319 and peg.341 and peg.367 and peg.381 and peg.391 and peg.3923 and peg.393 and peg.3942 and peg.3954 and peg.3958 and peg.3972 and peg.398 and peg.3980 and peg.402 and peg.403 and peg.4036 and peg.404 and peg.409 and peg.410 and peg.413 and peg.414 and peg.415 and peg.416 and peg.417 and peg.418 and peg.419 and peg.420 and peg.421 and peg.422 and peg.423 and peg.424 and peg.425 and peg.426 and peg.427 and peg.428 and peg.429 and peg.430 and peg.431 and peg.432 and peg.433 and peg.438 and peg.439 and peg.440 and peg.442 and peg.446 and peg.447 and peg.4491 and peg.4504 and peg.4569 and peg.4622 and peg.4624 and peg.4637 and peg.4739 and peg.4740 and peg.4741 and peg.4840 and peg.4919 and peg.5224 and peg.5465 and peg.5598 and peg.5601 and peg.5603 and peg.5617 and peg.603 and peg.604 and peg.605 and peg.676) or (peg.1401 and peg.2303 and peg.2309 and peg.2313 and peg.2502 and peg.319 and peg.341 and peg.367 and peg.381 and peg.391 and peg.3923 and peg.393 and peg.3942 and peg.3954 and peg.3958 and peg.3972 and peg.3980 and peg.402 and peg.403 and peg.4036 and peg.404 and peg.409 and peg.410 and peg.413 and peg.414 and peg.415 and peg.416 and peg.417 and peg.418 and peg.419 and peg.420 and peg.421 and peg.422 and peg.423 and peg.424 and peg.425 and peg.426 and peg.427 and peg.428 and peg.429 and peg.430 and peg.431 and peg.432 and peg.433 and peg.438 and peg.439 and peg.440 and peg.442 and peg.4449 and peg.446 and peg.447 and peg.4491 and peg.4504 and peg.4569 and peg.4622 and peg.4624 and peg.4637 and peg.4739 and peg.4740 and peg.4741 and peg.4840 and peg.4843 and peg.4919 and peg.5465 and peg.5598 and peg.5601 and peg.5603 and peg.5617 and peg.603 and peg.604 and peg.605 and peg.676) or (peg.1401 and peg.2303 and peg.2309 and peg.2313 and peg.2502 and peg.319 and peg.341 and peg.367 and peg.381 and peg.391 and peg.3923 and peg.393 and peg.3942 and peg.3954 and peg.3958 and peg.3972 and peg.3980 and peg.402 and peg.403 and peg.4036 and peg.404 and peg.409 and peg.410 and peg.413 and peg.414 and peg.415 and peg.416 and peg.417 and peg.418 and peg.419 and peg.420 and peg.421 and peg.422 and peg.423 and peg.424 and peg.425 and peg.426 and peg.427 and peg.428 and peg.429 and peg.430 and peg.431 and peg.432 and peg.433 and peg.438 and peg.439 and peg.440 and peg.442 and peg.4449 and peg.446 and peg.447 and peg.4491 and peg.4504 and peg.4569 and peg.4622 and peg.4624 and peg.4637 and peg.4739 and peg.4740 and peg.4741 and peg.4840 and peg.4919 and peg.5224 and peg.5465 and peg.5598 and peg.5601 and peg.5603 and peg.5617 and peg.603 and peg.604 and peg.605 and peg.676) or (peg.1401 and peg.2303 and peg.2309 and peg.2313 and peg.2502 and peg.319 and peg.341 and peg.367 and peg.381 and peg.391 and peg.3923 and peg.393 and peg.3942 and peg.3954 and peg.3958 and peg.3972 and peg.3980 and peg.402 and peg.403 and peg.4036 and peg.404 and peg.409 and peg.410 and peg.413 and peg.414 and peg.415 and peg.416 and peg.417 and peg.418 and peg.419 and peg.420 and peg.421 and peg.422 and peg.423 and peg.424 and peg.425 and peg.426 and peg.427 and peg.428 and peg.429 and peg.430 and peg.431 and peg.432 and peg.433 and peg.438 and peg.439 and peg.440 and peg.442 and peg.446 and peg.447 and peg.4491 and peg.4504 and peg.4526 and peg.4569 and peg.4622 and peg.4624 and peg.4637 and peg.4739 and peg.4740 and peg.4741 and peg.4840 and peg.4843 and peg.4919 and peg.5465 and peg.5598 and peg.5601 and peg.5603 and peg.5617 and peg.603 and peg.604 and peg.605 and peg.676) or (peg.1401 and peg.2303 and peg.2309 and peg.2313 and peg.2502 and peg.319 and peg.341 and peg.367 and peg.381 and peg.391 and peg.3923 and peg.393 and peg.3942 and peg.3954 and peg.3958 and peg.3972 and peg.3980 and peg.402 and peg.403 and peg.4036 and peg.404 and peg.409 and peg.410 and peg.413 and peg.414 and peg.415 and peg.416 and peg.417 and peg.418 and peg.419 and peg.420 and peg.421 and peg.422 and peg.423 and peg.424 and peg.425 and peg.426 and peg.427 and peg.428 and peg.429 and peg.430 and peg.431 and peg.432 and peg.433 and peg.438 and peg.439 and peg.440 and peg.442 and peg.446 and peg.447 and peg.4491 and peg.4504 and peg.4526 and peg.4569 and peg.4622 and peg.4624 and peg.4637 and peg.4739 and peg.4740 and peg.4741 and peg.4840 and peg.4919 and peg.5224 and peg.5465 and peg.5598 and peg.5601 and peg.5603 and peg.5617 and peg.603 and peg.604 and peg.605 and peg.676) or (peg.1401 and peg.2303 and peg.2309 and peg.2313 and peg.319 and peg.341 and peg.367 and peg.381 and peg.391 and peg.3923 and peg.393 and peg.3934 and peg.3942 and peg.3954 and peg.3958 and peg.3972 and peg.398 and peg.3980 and peg.402 and peg.403 and peg.4036 and peg.404 and peg.409 and peg.410 and peg.413 and peg.414 and peg.415 and peg.416 and peg.417 and peg.418 and peg.419 and peg.420 and peg.421 and peg.422 and peg.423 and peg.424 and peg.425 and peg.426 and peg.427 and peg.428 and peg.429 and peg.430 and peg.431 and peg.432 and peg.433 and peg.438 and peg.439 and peg.440 and peg.442 and peg.446 and peg.447 and peg.4491 and peg.4504 and peg.4569 and peg.4622 and peg.4624 and peg.4637 and peg.4739 and peg.4740 and peg.4741 and peg.4754 and peg.4755 and peg.4757 and peg.4840 and peg.4843 and peg.4919 and peg.5465 and peg.5598 and peg.5601 and peg.5603 and peg.5617 and peg.603 and peg.604 and peg.605) or (peg.1401 and peg.2303 and peg.2309 and peg.2313 and peg.319 and peg.341 and peg.367 and peg.381 and peg.391 and peg.3923 and peg.393 and peg.3934 and peg.3942 and peg.3954 and peg.3958 and peg.3972 and peg.398 and peg.3980 and peg.402 and peg.403 and peg.4036 and peg.404 and peg.409 and peg.410 and peg.413 and peg.414 and peg.415 and peg.416 and peg.417 and peg.418 and peg.419 and peg.420 and peg.421 and peg.422 and peg.423 and peg.424 and peg.425 and peg.426 and peg.427 and peg.428 and peg.429 and peg.430 and peg.431 and peg.432 and peg.433 and peg.438 and peg.439 and peg.440 and peg.442 and peg.446 and peg.447 and peg.4491 and peg.4504 and peg.4569 and peg.4622 and peg.4624 and peg.4637 and peg.4739 and peg.4740 and peg.4741 and peg.4754 and peg.4755 and peg.4757 and peg.4840 and peg.4919 and peg.5224 and peg.5465 and peg.5598 and peg.5601 and peg.5603 and peg.5617 and peg.603 and peg.604 and peg.605) or (peg.1401 and peg.2303 and peg.2309 and peg.2313 and peg.319 and peg.341 and peg.367 and peg.381 and peg.391 and peg.3923 and peg.393 and peg.3934 and peg.3942 and peg.3954 and peg.3958 and peg.3972 and peg.3980 and peg.402 and peg.403 and peg.4036 and peg.404 and peg.409 and peg.410 and peg.413 and peg.414 and peg.415 and peg.416 and peg.417 and peg.418 and peg.419 and peg.420 and peg.421 and peg.422 and peg.423 and peg.424 and peg.425 and peg.426 and peg.427 and peg.428 and peg.429 and peg.430 and peg.431 and peg.432 and peg.433 and peg.438 and peg.439 and peg.440 and peg.442 and peg.4449 and peg.446 and peg.447 and peg.4491 and peg.4504 and peg.4569 and peg.4622 and peg.4624 and peg.4637 and peg.4739 and peg.4740 and peg.4741 and peg.4754 and peg.4755 and peg.4757 and peg.4840 and peg.4843 and peg.4919 and peg.5465 and peg.5598 and peg.5601 and peg.5603 and peg.5617 and peg.603 and peg.604 and peg.605) or (peg.1401 and peg.2303 and peg.2309 and peg.2313 and peg.319 and peg.341 and peg.367 and peg.381 and peg.391 and peg.3923 and peg.393 and peg.3934 and peg.3942 and peg.3954 and peg.3958 and peg.3972 and peg.3980 and peg.402 and peg.403 and peg.4036 and peg.404 and peg.409 and peg.410 and peg.413 and peg.414 and peg.415 and peg.416 and peg.417 and peg.418 and peg.419 and peg.420 and peg.421 and peg.422 and peg.423 and peg.424 and peg.425 and peg.426 and peg.427 and peg.428 and peg.429 and peg.430 and peg.431 and peg.432 and peg.433 and peg.438 and peg.439 and peg.440 and peg.442 and peg.4449 and peg.446 and peg.447 and peg.4491 and peg.4504 and peg.4569 and peg.4622 and peg.4624 and peg.4637 and peg.4739 and peg.4740 and peg.4741 and peg.4754 and peg.4755 and peg.4757 and peg.4840 and peg.4919 and peg.5224 and peg.5465 and peg.5598 and peg.5601 and peg.5603 and peg.5617 and peg.603 and peg.604 and peg.605) or (peg.1401 and peg.2303 and peg.2309 and peg.2313 and peg.319 and peg.341 and peg.367 and peg.381 and peg.391 and peg.3923 and peg.393 and peg.3934 and peg.3942 and peg.3954 and peg.3958 and peg.3972 and peg.3980 and peg.402 and peg.403 and peg.4036 and peg.404 and peg.409 and peg.410 and peg.413 and peg.414 and peg.415 and peg.416 and peg.417 and peg.418 and peg.419 and peg.420 and peg.421 and peg.422 and peg.423 and peg.424 and peg.425 and peg.426 and peg.427 and peg.428 and peg.429 and peg.430 and peg.431 and peg.432 and peg.433 and peg.438 and peg.439 and peg.440 and peg.442 and peg.446 and peg.447 and peg.4491 and peg.4504 and peg.4526 and peg.4569 and peg.4622 and peg.4624 and peg.4637 and peg.4739 and peg.4740 and peg.4741 and peg.4754 and peg.4755 and peg.4757 and peg.4840 and peg.4843 and peg.4919 and peg.5465 and peg.5598 and peg.5601 and peg.5603 and peg.5617 and peg.603 and peg.604 and peg.605) or (peg.1401 and peg.2303 and peg.2309 and peg.2313 and peg.319 and peg.341 and peg.367 and peg.381 and peg.391 and peg.3923 and peg.393 and peg.3934 and peg.3942 and peg.3954 and peg.3958 and peg.3972 and peg.3980 and peg.402 and peg.403 and peg.4036 and peg.404 and peg.409 and peg.410 and peg.413 and peg.414 and peg.415 and peg.416 and peg.417 and peg.418 and peg.419 and peg.420 and peg.421 and peg.422 and peg.423 and peg.424 and peg.425 and peg.426 and peg.427 and peg.428 and peg.429 and peg.430 and peg.431 and peg.432 and peg.433 and peg.438 and peg.439 and peg.440 and peg.442 and peg.446 and peg.447 and peg.4491 and peg.4504 and peg.4526 and peg.4569 and peg.4622 and peg.4624 and peg.4637 and peg.4739 and peg.4740 and peg.4741 and peg.4754 and peg.4755 and peg.4757 and peg.4840 and peg.4919 and peg.5224 and peg.5465 and peg.5598 and peg.5601 and peg.5603 and peg.5617 and peg.603 and peg.604 and peg.605) or (peg.1401 and peg.2303 and peg.2309 and peg.2313 and peg.319 and peg.341 and peg.367 and peg.381 and peg.391 and peg.3923 and peg.393 and peg.3942 and peg.3954 and peg.3958 and peg.3972 and peg.398 and peg.3980 and peg.402 and peg.403 and peg.4036 and peg.404 and peg.409 and peg.410 and peg.413 and peg.414 and peg.415 and peg.416 and peg.417 and peg.418 and peg.419 and peg.420 and peg.421 and peg.422 and peg.423 and peg.424 and peg.425 and peg.426 and peg.427 and peg.428 and peg.429 and peg.430 and peg.431 and peg.432 and peg.433 and peg.438 and peg.439 and peg.440 and peg.442 and peg.446 and peg.447 and peg.4491 and peg.4504 and peg.4569 and peg.4622 and peg.4624 and peg.4637 and peg.4739 and peg.4740 and peg.4741 and peg.4754 and peg.4755 and peg.4757 and peg.4840 and peg.4843 and peg.4919 and peg.5465 and peg.5598 and peg.5601 and peg.5603 and peg.5617 and peg.603 and peg.604 and peg.605 and peg.676) or (peg.1401 and peg.2303 and peg.2309 and peg.2313 and peg.319 and peg.341 and peg.367 and peg.381 and peg.391 and peg.3923 and peg.393 and peg.3942 and peg.3954 and peg.3958 and peg.3972 and peg.398 and peg.3980 and peg.402 and peg.403 and peg.4036 and peg.404 and peg.409 and peg.410 and peg.413 and peg.414 and peg.415 and peg.416 and peg.417 and peg.418 and peg.419 and peg.420 and peg.421 and peg.422 and peg.423 and peg.424 and peg.425 and peg.426 and peg.427 and peg.428 and peg.429 and peg.430 and peg.431 and peg.432 and peg.433 and peg.438 and peg.439 and peg.440 and peg.442 and peg.446 and peg.447 and peg.4491 and peg.4504 and peg.4569 and peg.4622 and peg.4624 and peg.4637 and peg.4739 and peg.4740 and peg.4741 and peg.4754 and peg.4755 and peg.4757 and peg.4840 and peg.4919 and peg.5224 and peg.5465 and peg.5598 and peg.5601 and peg.5603 and peg.5617 and peg.603 and peg.604 and peg.605 and peg.676) or (peg.1401 and peg.2303 and peg.2309 and peg.2313 and peg.319 and peg.341 and peg.367 and peg.381 and peg.391 and peg.3923 and peg.393 and peg.3942 and peg.3954 and peg.3958 and peg.3972 and peg.3980 and peg.402 and peg.403 and peg.4036 and peg.404 and peg.409 and peg.410 and peg.413 and peg.414 and peg.415 and peg.416 and peg.417 and peg.418 and peg.419 and peg.420 and peg.421 and peg.422 and peg.423 and peg.424 and peg.425 and peg.426 and peg.427 and peg.428 and peg.429 and peg.430 and peg.431 and peg.432 and peg.433 and peg.438 and peg.439 and peg.440 and peg.442 and peg.4449 and peg.446 and peg.447 and peg.4491 and peg.4504 and peg.4569 and peg.4622 and peg.4624 and peg.4637 and peg.4739 and peg.4740 and peg.4741 and peg.4754 and peg.4755 and peg.4757 and peg.4840 and peg.4843 and peg.4919 and peg.5465 and peg.5598 and peg.5601 and peg.5603 and peg.5617 and peg.603 and peg.604 and peg.605 and peg.676) or (peg.1401 and peg.2303 and peg.2309 and peg.2313 and peg.319 and peg.341 and peg.367 and peg.381 and peg.391 and peg.3923 and peg.393 and peg.3942 and peg.3954 and peg.3958 and peg.3972 and peg.3980 and peg.402 and peg.403 and peg.4036 and peg.404 and peg.409 and peg.410 and peg.413 and peg.414 and peg.415 and peg.416 and peg.417 and peg.418 and peg.419 and peg.420 and peg.421 and peg.422 and peg.423 and peg.424 and peg.425 and peg.426 and peg.427 and peg.428 and peg.429 and peg.430 and peg.431 and peg.432 and peg.433 and peg.438 and peg.439 and peg.440 and peg.442 and peg.4449 and peg.446 and peg.447 and peg.4491 and peg.4504 and peg.4569 and peg.4622 and peg.4624 and peg.4637 and peg.4739 and peg.4740 and peg.4741 and peg.4754 and peg.4755 and peg.4757 and peg.4840 and peg.4919 and peg.5224 and peg.5465 and peg.5598 and peg.5601 and peg.5603 and peg.5617 and peg.603 and peg.604 and peg.605 and peg.676) or (peg.1401 and peg.2303 and peg.2309 and peg.2313 and peg.319 and peg.341 and peg.367 and peg.381 and peg.391 and peg.3923 and peg.393 and peg.3942 and peg.3954 and peg.3958 and peg.3972 and peg.3980 and peg.402 and peg.403 and peg.4036 and peg.404 and peg.409 and peg.410 and peg.413 and peg.414 and peg.415 and peg.416 and peg.417 and peg.418 and peg.419 and peg.420 and peg.421 and peg.422 and peg.423 and peg.424 and peg.425 and peg.426 and peg.427 and peg.428 and peg.429 and peg.430 and peg.431 and peg.432 and peg.433 and peg.438 and peg.439 and peg.440 and peg.442 and peg.446 and peg.447 and peg.4491 and peg.4504 and peg.4526 and peg.4569 and peg.4622 and peg.4624 and peg.4637 and peg.4739 and peg.4740 and peg.4741 and peg.4754 and peg.4755 and peg.4757 and peg.4840 and peg.4843 and peg.4919 and peg.5465 and peg.5598 and peg.5601 and peg.5603 and peg.5617 and peg.603 and peg.604 and peg.605 and peg.676) or (peg.1401 and peg.2303 and peg.2309 and peg.2313 and peg.319 and peg.341 and peg.367 and peg.381 and peg.391 and peg.3923 and peg.393 and peg.3942 and peg.3954 and peg.3958 and peg.3972 and peg.3980 and peg.402 and peg.403 and peg.4036 and peg.404 and peg.409 and peg.410 and peg.413 and peg.414 and peg.415 and peg.416 and peg.417 and peg.418 and peg.419 and peg.420 and peg.421 and peg.422 and peg.423 and peg.424 and peg.425 and peg.426 and peg.427 and peg.428 and peg.429 and peg.430 and peg.431 and peg.432 and peg.433 and peg.438 and peg.439 and peg.440 and peg.442 and peg.446 and peg.447 and peg.4491 and peg.4504 and peg.4526 and peg.4569 and peg.4622 and peg.4624 and peg.4637 and peg.4739 and peg.4740 and peg.4741 and peg.4754 and peg.4755 and peg.4757 and peg.4840 and peg.4919 and peg.5224 and peg.5465 and peg.5598 and peg.5601 and peg.5603 and peg.5617 and peg.603 and peg.604 and peg.605 and peg.676) or (peg.1401 and peg.2303 and peg.2309 and peg.2502 and peg.319 and peg.3396 and peg.341 and peg.367 and peg.381 and peg.391 and peg.3923 and peg.393 and peg.3934 and peg.3942 and peg.3954 and peg.3958 and peg.3972 and peg.398 and peg.3980 and peg.402 and peg.403 and peg.4036 and peg.404 and peg.409 and peg.410 and peg.413 and peg.414 and peg.415 and peg.416 and peg.417 and peg.418 and peg.419 and peg.420 and peg.421 and peg.422 and peg.423 and peg.424 and peg.425 and peg.426 and peg.427 and peg.428 and peg.429 and peg.430 and peg.431 and peg.432 and peg.433 and peg.438 and peg.439 and peg.440 and peg.442 and peg.446 and peg.447 and peg.4491 and peg.4504 and peg.4569 and peg.4622 and peg.4624 and peg.4637 and peg.4739 and peg.4740 and peg.4741 and peg.4840 and peg.4843 and peg.4919 and peg.5465 and peg.5598 and peg.5601 and peg.5603 and peg.5617 and peg.603 and peg.604 and peg.605) or (peg.1401 and peg.2303 and peg.2309 and peg.2502 and peg.319 and peg.3396 and peg.341 and peg.367 and peg.381 and peg.391 and peg.3923 and peg.393 and peg.3934 and peg.3942 and peg.3954 and peg.3958 and peg.3972 and peg.398 and peg.3980 and peg.402 and peg.403 and peg.4036 and peg.404 and peg.409 and peg.410 and peg.413 and peg.414 and peg.415 and peg.416 and peg.417 and peg.418 and peg.419 and peg.420 and peg.421 and peg.422 and peg.423 and peg.424 and peg.425 and peg.426 and peg.427 and peg.428 and peg.429 and peg.430 and peg.431 and peg.432 and peg.433 and peg.438 and peg.439 and peg.440 and peg.442 and peg.446 and peg.447 and peg.4491 and peg.4504 and peg.4569 and peg.4622 and peg.4624 and peg.4637 and peg.4739 and peg.4740 and peg.4741 and peg.4840 and peg.4919 and peg.5224 and peg.5465 and peg.5598 and peg.5601 and peg.5603 and peg.5617 and peg.603 and peg.604 and peg.605) or (peg.1401 and peg.2303 and peg.2309 and peg.2502 and peg.319 and peg.3396 and peg.341 and peg.367 and peg.381 and peg.391 and peg.3923 and peg.393 and peg.3934 and peg.3942 and peg.3954 and peg.3958 and peg.3972 and peg.3980 and peg.402 and peg.403 and peg.4036 and peg.404 and peg.409 and peg.410 and peg.413 and peg.414 and peg.415 and peg.416 and peg.417 and peg.418 and peg.419 and peg.420 and peg.421 and peg.422 and peg.423 and peg.424 and peg.425 and peg.426 and peg.427 and peg.428 and peg.429 and peg.430 and peg.431 and peg.432 and peg.433 and peg.438 and peg.439 and peg.440 and peg.442 and peg.4449 and peg.446 and peg.447 and peg.4491 and peg.4504 and peg.4569 and peg.4622 and peg.4624 and peg.4637 and peg.4739 and peg.4740 and peg.4741 and peg.4840 and peg.4843 and peg.4919 and peg.5465 and peg.5598 and peg.5601 and peg.5603 and peg.5617 and peg.603 and peg.604 and peg.605) or (peg.1401 and peg.2303 and peg.2309 and peg.2502 and peg.319 and peg.3396 and peg.341 and peg.367 and peg.381 and peg.391 and peg.3923 and peg.393 and peg.3934 and peg.3942 and peg.3954 and peg.3958 and peg.3972 and peg.3980 and peg.402 and peg.403 and peg.4036 and peg.404 and peg.409 and peg.410 and peg.413 and peg.414 and peg.415 and peg.416 and peg.417 and peg.418 and peg.419 and peg.420 and peg.421 and peg.422 and peg.423 and peg.424 and peg.425 and peg.426 and peg.427 and peg.428 and peg.429 and peg.430 and peg.431 and peg.432 and peg.433 and peg.438 and peg.439 and peg.440 and peg.442 and peg.4449 and peg.446 and peg.447 and peg.4491 and peg.4504 and peg.4569 and peg.4622 and peg.4624 and peg.4637 and peg.4739 and peg.4740 and peg.4741 and peg.4840 and peg.4919 and peg.5224 and peg.5465 and peg.5598 and peg.5601 and peg.5603 and peg.5617 and peg.603 and peg.604 and peg.605) or (peg.1401 and peg.2303 and peg.2309 and peg.2502 and peg.319 and peg.3396 and peg.341 and peg.367 and peg.381 and peg.391 and peg.3923 and peg.393 and peg.3934 and peg.3942 and peg.3954 and peg.3958 and peg.3972 and peg.3980 and peg.402 and peg.403 and peg.4036 and peg.404 and peg.409 and peg.410 and peg.413 and peg.414 and peg.415 and peg.416 and peg.417 and peg.418 and peg.419 and peg.420 and peg.421 and peg.422 and peg.423 and peg.424 and peg.425 and peg.426 and peg.427 and peg.428 and peg.429 and peg.430 and peg.431 and peg.432 and peg.433 and peg.438 and peg.439 and peg.440 and peg.442 and peg.446 and peg.447 and peg.4491 and peg.4504 and peg.4526 and peg.4569 and peg.4622 and peg.4624 and peg.4637 and peg.4739 and peg.4740 and peg.4741 and peg.4840 and peg.4843 and peg.4919 and peg.5465 and peg.5598 and peg.5601 and peg.5603 and peg.5617 and peg.603 and peg.604 and peg.605) or (peg.1401 and peg.2303 and peg.2309 and peg.2502 and peg.319 and peg.3396 and peg.341 and peg.367 and peg.381 and peg.391 and peg.3923 and peg.393 and peg.3934 and peg.3942 and peg.3954 and peg.3958 and peg.3972 and peg.3980 and peg.402 and peg.403 and peg.4036 and peg.404 and peg.409 and peg.410 and peg.413 and peg.414 and peg.415 and peg.416 and peg.417 and peg.418 and peg.419 and peg.420 and peg.421 and peg.422 and peg.423 and peg.424 and peg.425 and peg.426 and peg.427 and peg.428 and peg.429 and peg.430 and peg.431 and peg.432 and peg.433 and peg.438 and peg.439 and peg.440 and peg.442 and peg.446 and peg.447 and peg.4491 and peg.4504 and peg.4526 and peg.4569 and peg.4622 and peg.4624 and peg.4637 and peg.4739 and peg.4740 and peg.4741 and peg.4840 and peg.4919 and peg.5224 and peg.5465 and peg.5598 and peg.5601 and peg.5603 and peg.5617 and peg.603 and peg.604 and peg.605) or (peg.1401 and peg.2303 and peg.2309 and peg.2502 and peg.319 and peg.3396 and peg.341 and peg.367 and peg.381 and peg.391 and peg.3923 and peg.393 and peg.3942 and peg.3954 and peg.3958 and peg.3972 and peg.398 and peg.3980 and peg.402 and peg.403 and peg.4036 and peg.404 and peg.409 and peg.410 and peg.413 and peg.414 and peg.415 and peg.416 and peg.417 and peg.418 and peg.419 and peg.420 and peg.421 and peg.422 and peg.423 and peg.424 and peg.425 and peg.426 and peg.427 and peg.428 and peg.429 and peg.430 and peg.431 and peg.432 and peg.433 and peg.438 and peg.439 and peg.440 and peg.442 and peg.446 and peg.447 and peg.4491 and peg.4504 and peg.4569 and peg.4622 and peg.4624 and peg.4637 and peg.4739 and peg.4740 and peg.4741 and peg.4840 and peg.4843 and peg.4919 and peg.5465 and peg.5598 and peg.5601 and peg.5603 and peg.5617 and peg.603 and peg.604 and peg.605 and peg.676) or (peg.1401 and peg.2303 and peg.2309 and peg.2502 and peg.319 and peg.3396 and peg.341 and peg.367 and peg.381 and peg.391 and peg.3923 and peg.393 and peg.3942 and peg.3954 and peg.3958 and peg.3972 and peg.398 and peg.3980 and peg.402 and peg.403 and peg.4036 and peg.404 and peg.409 and peg.410 and peg.413 and peg.414 and peg.415 and peg.416 and peg.417 and peg.418 and peg.419 and peg.420 and peg.421 and peg.422 and peg.423 and peg.424 and peg.425 and peg.426 and peg.427 and peg.428 and peg.429 and peg.430 and peg.431 and peg.432 and peg.433 and peg.438 and peg.439 and peg.440 and peg.442 and peg.446 and peg.447 and peg.4491 and peg.4504 and peg.4569 and peg.4622 and peg.4624 and peg.4637 and peg.4739 and peg.4740 and peg.4741 and peg.4840 and peg.4919 and peg.5224 and peg.5465 and peg.5598 and peg.5601 and peg.5603 and peg.5617 and peg.603 and peg.604 and peg.605 and peg.676) or (peg.1401 and peg.2303 and peg.2309 and peg.2502 and peg.319 and peg.3396 and peg.341 and peg.367 and peg.381 and peg.391 and peg.3923 and peg.393 and peg.3942 and peg.3954 and peg.3958 and peg.3972 and peg.3980 and peg.402 and peg.403 and peg.4036 and peg.404 and peg.409 and peg.410 and peg.413 and peg.414 and peg.415 and peg.416 and peg.417 and peg.418 and peg.419 and peg.420 and peg.421 and peg.422 and peg.423 and peg.424 and peg.425 and peg.426 and peg.427 and peg.428 and peg.429 and peg.430 and peg.431 and peg.432 and peg.433 and peg.438 and peg.439 and